KBase model GCF_001484065.1: Butanoate metabolism
Organism: Pannonibacter phragmitetus
4 reactions and 11 genes.
The model file names no subsystems; reactions are grouped by the subsystem or pathway that their identifiers have in BiGG, VMH, KEGG or MetaCyc, so a group may be only a fragment of its pathway.

- NAD + BDOH <-> NADH + H+ + ACTN in the cytosol. (R,R)-Butane-2,3-diol:NAD+ oxidoreductase (EC 1.1.1.4), encoded by APZ00_RS20205.
- Acetate + Butyryl-CoA <-> Acetyl-CoA + Butyrate in the cytosol. Butanoyl-CoA:acetate CoA-transferase (EC 2.8.3.8), encoded by APZ00_RS16655 and APZ00_RS16650.
- NAD + D-Malate -> NADH + CO2 + Pyruvate in the cytosol. (R)-Malate:NAD+ oxidoreductase (decarboxylating) (EC 1.1.1.83), encoded by APZ00_RS12475.
- ATP + CoA + Acetoacetate -> PPi + AMP + H+ + Acetoacetyl-CoA in the cytosol. Acetoacetate:CoA ligase (AMP-forming) (EC 6.2.1.16), encoded by APZ00_RS19775 and APZ00_RS07160 and APZ00_RS16595 and APZ00_RS09110 and APZ00_RS14795 and APZ00_RS19315 and APZ00_RS05260.